One subsystem of Vibrio_cholerae_O395_SEED_model (yw595/SEED), a genome-scale metabolic model of Vibrio cholerae O395: 9 reactions and 7 genes.

reaction | equation | compartment | EC | gene rule | PMID
Chorismate pyruvate-lyase (amino-accepting) | L-Glutamine + Chorismate => Pyruvate + L-Glutamate + H+ + Anthranilate | cytosol | 4.1.3.27 | peg.1548 and peg.1549 | -
N-(5-Phospho-D-ribosyl)anthranilate:pyrophosphate | Anthranilate + PRPP => PPi + N-5-phosphoribosyl-anthranilate | cytosol | 2.4.2.18 | peg.1547 | -
N-(5-Phospho-beta-D-ribosyl)anthranilate ketol-isomerase | N-5-phosphoribosyl-anthranilate <=> 1-(2-carboxyphenylamino)-1-deoxyribulose 5-phosphate | cytosol | 5.3.1.24 | peg.1546 | -
1-(2-Carboxyphenylamino)-1-deoxy-D-ribulose-5-phosphate | H+ + 1-(2-carboxyphenylamino)-1-deoxyribulose 5-phosphate => H2O + CO2 + Indoleglycerol phosphate | cytosol | 4.1.1.48 | peg.1546 | -
(1S,2R)-1-C-(indol-3-yl)glycerol 3-phosphate | Indoleglycerol phosphate <=> Glyceraldehyde3-phosphate + indol | cytosol | 4.2.1.20 | peg.1544 and peg.1545 | -
L-Serine hydro-lyase (adding indoleglycerol-phosphate) | L-Serine + Indoleglycerol phosphate <=> H2O + L-Tryptophan + Glyceraldehyde3-phosphate | cytosol | 4.2.1.20 | peg.1544 and peg.1545 | -
L-Serine hydro-lyase (adding indoleglycerol-phosphate) | L-Serine + indol <=> H2O + L-Tryptophan | cytosol | 4.2.1.122, 4.2.1.20 | peg.1544 and peg.1545 | -
N-(5'-Phospho-D-ribosylformimino)-5-amino-1- | phosphoribosylformiminoaicar-phosphate <=> phosphoribulosylformimino-AICAR-phosphate | cytosol | 5.3.1.16 | peg.1469 | -
Chorismate pyruvate-lyase (amino-accepting) | NH3 + Chorismate => H2O + Pyruvate + H+ + Anthranilate | cytosol | 4.1.3.27 | peg.1548 and peg.1549 | -

Subsystem: Tryptophan synthesis